AGORA2 Acinetobacter lwoffii TG19636: Glyoxylate and dicarboxylate metabolism
Organism: Acinetobacter lwoffii TG19636
11 reactions and 15 genes.

1. formamidase, EC 3.5.1.49
   Formamide + H2O → Formate + Ammonium  (cytosol)

2. Glycoaldehyde:CO2 ligase, EC 4.1.1.40
   CO2 + glycolaldehyde → H+ + 3-hydroxypyruvate  (cytosol)
   Genes: B799_RS0105270 or WP_004279664.1

3. hydroxypyruvate isomerase, EC 5.3.1.22
   3-hydroxypyruvate ⇌ 2-Hydroxy-3-oxopropanoate  (cytosol)
   Genes: B799_RS0106420

4. tartronate semialdehyde reductase irreversible
   2-Hydroxy-3-oxopropanoate + H+ + NADH → D-glycerate + NAD+  (cytosol)
   Genes: B799_RS0106415 or B799_RS0106415

5. tartronate semialdehyde reductase, NADP, EC 1.1.1.60
   2-Hydroxy-3-oxopropanoate + H+ + NADPH ⇌ D-glycerate + NADP+  (cytosol)
   Genes: B799_RS0106415 or B799_RS0106415

6. glu-L[c]:ferredoxin oxidoreductase (transaminating), EC 1.4.7.1
   Oxidized ferredoxin + 2 L-glutamate ⇌ 2-Oxoglutarate + Reduced ferredoxin + L-glutamine  (cytosol)
   Genes: 1221307.3.3168_5.peg

7. Glyoxylate synthase, reversible, EC 2.3.3.9
   CoA + H+ + L-malate ⇌ Acetyl-CoA + glyoxylate + H2O  (cytosol)
   Genes: 1221307.3.1574_45.peg

8. Glyoxylate Oxidase
   glyoxylate + H2O + NAD+ → 2 H+ + NADH + oxalate(2-)  (cytosol)
   Genes: B799_RS0101005 or B799_RS0103455 or B799_RS0108525 or WP_004281961.1 or WP_026056551.1

9. Glycolate dehydrogenase (NAD), EC 1.1.1.26
   glyoxylate + H+ + NADH → glycolate + NAD+  (cytosol)
   Genes: (B799_RS0103820 and B799_RS0103820) or B799_RS0103820

10. Glycolate Dehydrogenase (NADP), EC 1.1.1.79
   glyoxylate + H+ + NADPH → glycolate + NADP+  (cytosol)
   Genes: B799_RS0103820 and B799_RS0103820

11. Phosphoglycolate Phosphatase, EC 3.1.3.18
   2-phosphonatoglycolate(3-) + H2O → glycolate + phosphate  (cytosol)
   Genes: WP_005267721.1 or B799_RS0100425 or B799_RS0110600

Genes: B799_RS0105270, WP_004279664.1, 1221307.3.3168_5.peg, B799_RS0101005, B799_RS0103455, B799_RS0108525, WP_004281961.1, WP_026056551.1, 1221307.3.1574_45.peg, B799_RS0103820, B799_RS0106420, WP_005267721.1, B799_RS0100425, B799_RS0110600, B799_RS0106415